One subsystem of . (ModelSEED/MicrobiomeNotebooks), a genome-scale metabolic model of Agathobacter rectalis ATCC 33656: 3 reactions and 3 genes.
The model file names no subsystems; reactions are grouped by the subsystem or pathway that their identifiers have in BiGG, VMH, KEGG or MetaCyc, so a group may be only a fragment of its pathway.

1. ATP:D-fructose-1-phosphate 6-phosphotransferase, EC 2.7.1.56
   ATP + D-fructose-1-phosphate -> ADP + H+ + D-fructose-1,6-bisphosphate  (cytosol)
   Genes: PDNKFB_11695

2. D-Fructose 1-phosphate D-glyceraldehyde-3-phosphate-lyase, EC 4.1.2.13
   D-fructose-1-phosphate <-> Glycerone-phosphate + D-Glyceraldehyde  (cytosol)
   Genes: PDNKFB_08605

3. D-Mannose 6-phosphate 1,6-phosphomutase, EC 5.4.2.8
   D-mannose-6-phosphate <-> D-Mannose1-phosphate  (cytosol)
   Genes: PDNKFB_00290

Subsystem: Fructose and mannose metabolism